blankName (saracardoso/Metabolic_Models), a genome-scale metabolic model of Homo sapiens: subsystems with one or two reactions

Fatty acid desaturation (odd-chain)
1. MAR02288, EC 1.14.19.1
   H+ + heptadecanoyl-CoA + NADPH + O2 -> (10Z)-heptadecenoyl-CoA + 2 H2O + NADP+  (cytosol)
   Genes: SCD or SCD5 Closed in the default model.
2. MAR02289, EC 1.14.19.1
   H+ + heptadecanoyl-CoA + NADPH + O2 -> 9-heptadecenoyl-CoA + 2 H2O + NADP+  (cytosol)
   Genes: SCD or SCD5 Closed in the default model.

Lipoic acid metabolism
1. MAR06397, EC 1.8.1.4
   H+ + lipoic acid + NADH <-> dihydrolipoate + NAD+  (cytosol)
   Genes: DLD

Beta oxidation of odd-chain fatty acids (peroxisomal)
1. MAR03056
   10 CoA + 10 H2O + 10 NAD+ + 10 O2 + tricosanoyl-CoA -> 10 acetyl-CoA + 10 H+ + 10 H2O2 + 10 NADH + propanoyl-CoA  (peroxisome)
   Evidence: PMID 16756494

Urea cycle
1. Carbon-Dioxide:Ammonia Ligase (ADP-Forming, Carbamate-Phosphorylating), EC 6.3.4.16
   2 ATP + CO2 + H2O + NH4+ -> 2 ADP + carbamoyl-phosphate + 3 H+ + Pi  (mitochondria)
   Genes: CPS1
   Evidence: PMID 15897806, 175068, 2893372, 3886433, 4347313, 7248316 Closed in the default model.
2. RE0691C
   4-aminobutanal <-> 1-pyrroline + H2O  (cytosol)
   Evidence: PMID 10047787, 7040832

Vitamin C metabolism
1. RE2898C, EC 1.1.1.188
   monodehydroascorbate -> dehydroascorbic acid + H+  (cytosol)
   Evidence: PMID 11160563

Vitamin B2 metabolism
1. FAD Diphosphatase
   FAD + H2O -> AMP + 2 H+ + FMN  (extracellular)
   Genes: ENPP1

CoA catabolism
1. Lysosomal Acid Phosphorylase (CoA)
   H2O + CoA -> Pi + dephospho-CoA  (extracellular) Closed in the default model.

Hippurate metabolism
1. Benzoyl Coenzyme A Formation
   ATP + CoA + benzoate -> AMP + PPi + Benzoyl Coenzyme A  (mitochondria)
   Evidence: PMID 20849615, 23342949 Closed in the default model.
2. Hippurate (Benzoylglycinate) Formation
   glycine + Benzoyl Coenzyme A -> CoA + H+ + hippurate  (mitochondria)
   Evidence: PMID 20849615, 23342949 Closed in the default model.